Folate Metabolism in Intestinibacter bartlettii DSM 16795
Subsystem of EMBL GEMs Intestinibacter bartlettii DSM 16795, a genome-scale metabolic model of Intestinibacter bartlettii DSM 16795. It holds 11 reactions and 9 genes.
The model file names no subsystems; reactions are grouped by the subsystem or pathway that their identifiers have in BiGG, VMH, KEGG or MetaCyc, so a group may be only a fragment of its pathway.

reaction | equation | compartment | EC | gene rule | PMID
FTCD: Formimidoyltransferase cyclodeaminase reversible | 2 H+ + 5forthf c => 5,10-Methenyltetrahydrofolate + Ammonium | cytosol | 4.3.1.4 | - | -
MTHFC: Methenyltetrahydrofolate cyclohydrolase | H2O + 5,10-Methenyltetrahydrofolate <=> 10-Formyltetrahydrofolate + H+ | cytosol | 3.5.4.9 | NQ514_RS13110 [WP_007286366_1] or NQ514_RS13115 [WP_007286367_1] | -
MTHFD: Methylenetetrahydrofolate dehydrogenase (NADP) | 5,10-Methylenetetrahydrofolate + NADP+ <=> 5,10-Methenyltetrahydrofolate + NADPH | cytosol | 1.5.1.5 | NQ514_RS13110 [WP_007286366_1] | -
THFAT: Tetrahydrofolate aminomethyltransferase | H2O + 5,10-Methenyltetrahydrofolate => 5-Formyltetrahydrofolate + H+ | cytosol | 2.1.2.10 | glyA [WP_007287506_1] | -
FTHFCL: 5 formethyltetrahydrofolate cyclo ligase | 5-Formyltetrahydrofolate + ATP => ADP + 5,10-Methenyltetrahydrofolate + Phosphate | cytosol | 6.3.3.2 | NQ514_RS00015 [WP_007287653_1] | -
GLUFT: 5-Formyltetrahydrofolate | 5-Formyltetrahydrofolate + L-Glutamate + H+ => 5,6,7,8-Tetrahydrofolate + N-Formyl-L-glutamate | cytosol | 2.1.2.5 | ftcD [WP_007285902_1] | -
FTHFLi: Formate-tetrahydrofolate ligase | ATP + Formate + 5,6,7,8-Tetrahydrofolate => 10-Formyltetrahydrofolate + ADP + Phosphate | cytosol | 6.3.4.3 | NQ514_RS04830 [WP_039905538_1] | -
GLUFORT: Formimidoyltransferase cyclodeaminase | L-Glutamate + 5forthf c <=> H+ + 5,6,7,8-Tetrahydrofolate + N-Formimidoyl-L-glutamate | cytosol | 4.3.1.4 | ftcD [WP_007285902_1] | -
GCALDD: Glycolaldehyde dehydrogenase | Glycolaldehyde + H2O + NAD+ => Glycolate + 2 H+ + NADH | cytosol | 1.2.1.21 | NQ514_RS10220 [WP_007287773_1] | -
HPPK: 2-amino-4-hydroxy-6-hydroxymethyldihydropteridine diphosphokinase | ATP + 2 Amino 4 hydroxy 6 hydroxymethyl 7 8 dihydropteridine => AMP + H+ + 2 Amino 4 hydroxy 6 hydroxymethyl 7 8 dihydropteridine diphosphate | cytosol | - | folK [WP_007287026_1] | -
FOLD3: Dihydropteroate synthase | 4-Aminobenzoate + 2 Amino 4 hydroxy 6 hydroxymethyl 7 8 dihydropteridine diphosphate => Dihydropteroate + Diphosphate | cytosol | 2.5.1.15 | folP [WP_007287028_1] | -